KBase model GCF_001687565.2: Phenylalanine, tyrosine and tryptophan biosynthesis
Organism: Planococcus antarcticus DSM 14505
19 reactions and 19 genes.
The model file names no subsystems; reactions are grouped by the subsystem or pathway that their identifiers have in BiGG, VMH, KEGG or MetaCyc, so a group may be only a fragment of its pathway.

1. ATP:shikimate 3-phosphotransferase, EC 2.7.1.71
   ATP + Shikimate ⇌ ADP + H+ + 3-phosphoshikimate  (cytosol)
   Genes: BBH88_RS01815 and BBH88_RS08395
   KEGG R02412

2. Phosphoenolpyruvate:3-phosphoshikimate 5-O-(1-carboxyvinyl)-transferase, EC 2.5.1.19
   Phosphoenolpyruvate + 3-phosphoshikimate ⇌ Phosphate + 5-O--1-Carboxyvinyl-3-phosphoshikimate  (cytosol)
   Genes: BBH88_RS11200
   KEGG R03460

3. 5-O-(1-Carboxyvinyl)-3-phosphoshikimate phosphate-lyase (chorismate-forming), EC 4.2.3.5
   5-O--1-Carboxyvinyl-3-phosphoshikimate → Phosphate + Chorismate  (cytosol)
   Genes: BBH88_RS11220
   KEGG R01714

4. Chorismate pyruvate-lyase (amino-accepting), EC 4.1.3.27
   L-Glutamine + Chorismate → Pyruvate + L-Glutamate + H+ + Anthranilate  (cytosol)
   Genes: BBH88_RS17285 and BBH88_RS01550 and BBH88_RS01545
   KEGG R00986

5. N-(5-Phospho-D-ribosyl)anthranilate:pyrophosphate phosphoribosyl-transferase, EC 2.4.2.18
   Anthranilate + PRPP → PPi + H+ + N-5-phosphoribosyl-anthranilate  (cytosol)
   Genes: BBH88_RS02570
   KEGG R01073

6. N-(5-Phospho-beta-D-ribosyl)anthranilate ketol-isomerase, EC 5.3.1.24
   N-5-phosphoribosyl-anthranilate → 1-(2-carboxyphenylamino)-1-deoxyribulose 5-phosphate  (cytosol)
   KEGG R03509

7. 1-(2-Carboxyphenylamino)-1-deoxy-D-ribulose-5-phosphate carboxy-lyase(cyclizing), EC 4.1.1.48
   H+ + 1-(2-carboxyphenylamino)-1-deoxyribulose 5-phosphate → H2O + CO2 + Indoleglycerol phosphate  (cytosol)
   Genes: BBH88_RS02575
   KEGG R03508

8. (1S,2R)-1-C-(indol-3-yl)glycerol 3-phosphate D-glyceraldehyde-3-phosphate-lyase, EC 4.1.2.8, 4.2.1.20
   Indoleglycerol phosphate ⇌ Glyceraldehyde3-phosphate + indol  (cytosol)
   Genes: BBH88_RS02580 and BBH88_RS02585
   KEGG R02340

9. L-serine hydro-lyase (adding indole; L-tryptophan-forming), EC 4.2.1.122, 4.2.1.20
   L-Serine + indol → H2O + L-Tryptophan  (cytosol)
   Genes: BBH88_RS02580 and BBH88_RS02585
   KEGG R00674

10. Chorismate pyruvatemutase, EC 5.4.99.5
   Chorismate → Prephenate  (cytosol)
   Genes: BBH88_RS11210
   KEGG R01715

11. Prephenate:NAD+ oxidoreductase(decarboxylating), EC 1.3.1.12
   NAD + Prephenate → NADH + CO2 + p-hydroxyphenylpyruvate  (cytosol)
   Genes: BBH88_RS11205
   KEGG R01728

12. Prephenate:NADP+ oxidoreductase(decarboxylating), EC 1.3.1.13
   NADP + Prephenate → NADPH + CO2 + p-hydroxyphenylpyruvate  (cytosol)
   Genes: BBH88_RS11205
   KEGG R01730

13. prephenate hydro-lyase (decarboxylating; phenylpyruvate-forming), EC 4.2.1.51, 4.2.1.91
   H+ + Prephenate → H2O + CO2 + Phenylpyruvate  (cytosol)
   Genes: BBH88_RS07655
   KEGG R01373

14. L-arogenate:2-oxoglutarate aminotransferase, EC 2.6.1.57, 2.6.1.78
   Oxaloacetate + Pretyrosine ⇌ L-Aspartate + Prephenate  (cytosol)
   Genes: BBH88_RS01585
   KEGG R01731

15. chorismate pyruvate-lyase (amino-accepting; anthranilate-forming), EC 4.1.3.27
   NH3 + Chorismate → H2O + Pyruvate + H+ + Anthranilate  (cytosol)
   Genes: BBH88_RS17285 and BBH88_RS01550 and BBH88_RS01545
   KEGG R00985

16. Shikimate:NADP+ 3-oxidoreductase, EC 1.1.1.25, 1.1.1.282
   NADP + Shikimate ⇌ NADPH + H+ + 3-Dehydroshikimate  (cytosol)
   Genes: BBH88_RS07870
   KEGG R02413

17. Phosphoenolpyruvate:D-erythrose-4-phosphate C-(1-carboxyvinyl)transferase (phosphate hydrolysing, 2-carboxy-2-oxoethyl-forming), EC 2.5.1.54, 4.1.2.15
   H2O + Phosphoenolpyruvate + D-Erythrose4-phosphate → Phosphate + DAHP  (cytosol)
   Genes: BBH88_RS06885
   KEGG R01826

18. 2-Dehydro-3-deoxy-D-arabino-heptonate 7-phosphate phosphate-lyase (cyclyzing), EC 4.2.3.4
   DAHP → Phosphate + 5-Dehydroquinate  (cytosol)
   Genes: BBH88_RS11215
   KEGG R03083

19. 3-Dehydroquinate hydro-lyase, EC 4.2.1.10
   5-Dehydroquinate → H2O + 3-Dehydroshikimate  (cytosol)
   Genes: BBH88_RS08430
   KEGG R03084